A KEGG organism pathway
Organism: Prosthecochloris sp. HL-130-GSB (Prokaryotes > Bacteria > Chlorobiota > Prosthecochloris)
The steps and any description are KEGG's general ones. This genome's genes are matched to them by orthology.

## Genes
B9H02_01325: DNA-directed RNA polymerase subunit beta [K03043; EC 2.7.7.6]
B9H02_01330: DNA-directed RNA polymerase subunit beta' [K03046; EC 2.7.7.6]
B9H02_10130: DNA-directed RNA polymerase subunit alpha [K03040; EC 2.7.7.6]

Name of this pathway: RNA polymerase - Prosthecochloris sp. HL-130-GSB
KEGG pathway prs03020
Class: Genetic Information Processing > Transcription
